NAD metabolism in Escherichia coli 95 0083
Subsystem of AGORA2 Escherichia coli 95 0083, a genome-scale metabolic model of Escherichia coli 95 0083, version 2.01. It holds 20 reactions and 25 genes.

reaction | equation | compartment | EC | gene rule | PMID
L-aspartate oxidase | L-aspartate + H2O + O2 → Hydrogen peroxide + Ammonium + Oxaloacetate | cytosol | 1.4.3.16 | WP_001094279.1 or EC950083_RS09345 | -
L-aspartate oxidase | L-aspartate + Fumarate → H+ + Iminoaspartate + Succinate | cytosol | 1.4.3.16 | - | -
quinolinate synthase | Dihydroxyacetone phosphate + Iminoaspartate → 2 H2O + phosphate + quinolinate(2-) | cytosol | 4.1.99.- | 1051346.3.837.peg | -
Nicotinate-Nucleotide Diphosphorylase (Carboxylating) | 2 H+ + 5-Phospho-alpha-D-ribose 1-diphosphate + quinolinate(2-) → CO2 + Nicotinate D-ribonucleotide + Diphosphate | cytosol | 2.4.2.19 | 1051346.3.147.peg | -
Nicotinate-Nucleotide Adenylyltransferase | ATP + H+ + Nicotinate D-ribonucleotide → Deamino-NAD+ + Diphosphate | cytosol | 2.7.7.1, 2.7.7.18 | 1051346.3.712_4.peg | -
NAD synthase (nh3) | ATP + Deamino-NAD+ + Ammonium → AMP + H+ + NAD+ + Diphosphate | cytosol | 6.3.1.5, 6.3.5.1 | 1051346.3.2180.peg | -
NAD Synthase (Glutamine-Hydrolysing) | ATP + Deamino-NAD+ + L-glutamine + H2O → AMP + L-glutamate + H+ + NAD+ + Diphosphate | cytosol | 6.3.5.1 | WP_000970087.1 | -
Nicotinate-nucleotide dimethylbenzimidazole phosphoribosyltransferase | 5,6-Dimethylbenzimidazole + Nicotinate D-ribonucleotide → N1-(5-Phospho-alpha-D-ribosyl)-5,6-dimethylbenzimidazole + H+ + Nicotinate | cytosol | 2.4.2.21 | WP_001193830.1 or EC950083_RS12465 | -
NAPRTase | H+ + Nicotinate + 5-Phospho-alpha-D-ribose 1-diphosphate → Nicotinate D-ribonucleotide + Diphosphate | cytosol | 2.4.2.11 | EC950083_RS18565 or WP_001301736.1 | -
Nicotinate D-Ribonucleotide Phosphohydrolase | H2O + Nicotinate D-ribonucleotide → Nicotinate D-ribonucleoside + phosphate | cytosol | 3.1.3.-, 3.1.3.5 | EC950083_RS20860 | -
nucleotide phosphatase | H+ + Nicotinate + alpha-D-Ribose 1-phosphate ⇌ Nicotinate D-ribonucleoside + phosphate | cytosol | 2.4.2.1 | EC950083_RS23300 or WP_000224877.1 | -
L-aspartate oxidase | L-aspartate + O2 → Hydrogen peroxide + H+ + Iminoaspartate | cytosol | 1.4.3.16 | 1051346.3.3186.peg | -
NAD Kinase | ATP + NAD+ → ADP + H+ + NADP+ | cytosol | 2.7.1.23 | EC950083_RS09145 | -
NAD kinase (dTTP) | dTTP + NAD+ → dTDP + H+ + NADP+ | cytosol | 2.7.1.23 | EC950083_RS09145 | -
NADP phosphatase | H2O + NADP+ → NAD+ + phosphate | cytosol | 3.1.3.-, 3.1.3.1, 3.1.3.2 | WP_001302045.1 | -
nicotinamide-nucleotide adenylyltransferase | ATP + H+ + NMN → NAD+ + Diphosphate | cytosol | 2.7.7.1, 2.7.7.18 | EC950083_RS23275 or EC950083_RS20190 | -
NMN phosphatase | ADP + H+ + NMN → ATP + N-Ribosylnicotinamide | cytosol | 3.1.3.2 | EC950083_RS23275 or EC950083_RS23105 | -
Purine-Nucleoside Phosphorylase | phosphate + N-Ribosylnicotinamide ⇌ H+ + Nicotinamide + alpha-D-Ribose 1-phosphate | cytosol | 2.4.2.-, 2.4.2.1 | EC950083_RS23300 or WP_000224877.1 | -
nicotinamidase | H2O + Nicotinamide → Nicotinate + Ammonium | cytosol | 3.5.1.19 | EC950083_RS18110 | -
NAD(P) transhydrogenase (B-specific) | NAD+ + NADPH ⇌ NADH + NADP+ | cytosol | 1.6.1.1 | (EC950083_RS02565 or WP_001120807.1) or (EC950083_RS14490 or WP_000014036.1) | -

Genes: WP_001094279.1, EC950083_RS09345, 1051346.3.3186.peg, EC950083_RS09145, WP_001302045.1, 1051346.3.2180.peg, WP_000970087.1, EC950083_RS18565, WP_001301736.1, EC950083_RS23275, EC950083_RS20190, EC950083_RS23105, EC950083_RS18110, 1051346.3.712_4.peg, WP_001193830.1, EC950083_RS12465, 1051346.3.147.peg, EC950083_RS23300, WP_000224877.1, EC950083_RS20860, 1051346.3.837.peg, EC950083_RS02565, WP_001120807.1, EC950083_RS14490, WP_000014036.1